platelet (rlecover007/CHEME7700_FinalProject): Arginine and Proline Metabolism
Organism: Homo sapiens
13 reactions and 9 genes.

- S-Adenosyl-L-methionine + H+ -> S-Adenosylmethioninamine + CO2 in the cytoplasm. adenosylmethionine decarboxylase (EC 4.1.1.50), encoded by AMD1.
- L-Glutamate 5-semialdehyde <-> 1-Pyrroline-5-carboxylate + H+ + H2O in the mitochondrion. L-glutamate 5-semialdehyde dehydratase, reversible, mitochondrial, no gene assigned.
- 1-Pyrroline-5-carboxylate + 2 H+ + NADPH -> NADP+ + L-Proline in the mitochondrion. pyrroline-5-carboxylate reductase (m) (EC 1.5.1.2), encoded by (PYCR1) or (PYCR1).
- 1-Pyrroline-5-carboxylate + 2 H+ + NADH -> NAD+ + L-Proline in the mitochondrion. pyrroline-5-carboxylate reductase (m) (EC 1.5.1.2, 1.5.99.8), encoded by (PYCR1) or (PYCR1).
- 5-Methylthioadenosine + Phosphate -> 5-Methylthio-5-deoxy-D-ribose 1-phosphate + Adenine in the cytoplasm. 5'-methylthioadenosine phosphorylase (EC 2.4.2.28), encoded by MTAP.
- 5-Methylthio-5-deoxy-D-ribose 1-phosphate <-> 5-Methylthio-5-deoxy-D-ribulose 1-phosphate in the cytoplasm. 5-methylthioribose-1-phosphate isomerase (EC 5.3.1.23), no gene assigned.
- 5-Methylthio-5-deoxy-D-ribulose 1-phosphate -> 2,3-diketo-5-methylthio-1-phosphopentane + H2O in the cytoplasm. 5-Methylthio-5-deoxy-D-ribulose 1-phosphate dehydratase (EC 4.2.1.109), no gene assigned.
- 2,3-diketo-5-methylthio-1-phosphopentane + H2O + O2 -> 2-keto-4-methylthiobutyrate + Formate + 2 H+ + Phosphate in the cytoplasm. 2,3-diketo-5-methylthio-1-phosphopentane degradation reaction, no gene assigned.
- 2-keto-4-methylthiobutyrate + L-Glutamine + H+ -> L-Glutamate + L-Methionine in the cytoplasm. 2-keto-4-methylthiobutyrate transamination, no gene assigned.
- 2-keto-4-methylthiobutyrate + L-Glutamate -> 2-Oxoglutarate + L-Methionine in the cytoplasm. 2-keto-4-methylthiobutyrate transamination (EC 2.6.1.5, 2.6.1.57), no gene assigned.
- L-Arginine + H+ + NADPH + O2 -> H2O + NADP+ + N-(omega)-Hydroxyarginine in the cytoplasm. Nitric Oxide Synthase (intermediate forming) (EC 1.14.13.39), encoded by (NOS3) or (NOS2P2) or (NOS1) or (NOS2) or (NOS2) or (NOS2P1).
- NADPH + 2 N-(omega)-Hydroxyarginine + 2 O2 -> 2 L-Citrulline + H+ + 2 H2O + NADP+ + 2 Nitric oxide in the cytoplasm. Nitric Oxide Synthase (NO forming) (EC 1.14.13.39), encoded by (NOS3) or (NOS2P2) or (NOS1) or (NOS2) or (NOS2) or (NOS2P1).
- FAD + L-Proline -> 1-Pyrroline-5-carboxylate + FADH2 + H+ in the cytoplasm. Proline dehydrogenase (EC 1.5.-.-, 1.5.99.8), encoded by PRODH2.